workspaceTestingODEs26thAug (franciscozorrilla/Chalmers-iGEM2018): genome-scale metabolic model of an organism or community that the file does not name
File workspaceTestingODEs26thAug.mat in the GitHub repository franciscozorrilla/Chalmers-iGEM2018.

The model has 456 reactions, 514 metabolites and 0 genes. Metabolites by compartment: system 514.
The model file names no subsystems; reactions are grouped by the subsystem or pathway that their identifiers have in BiGG, VMH, KEGG or MetaCyc, so a group may be only a fragment of its pathway.

Subsystems (reactions, genes):
- Reactions with no subsystem: 359, 0
- Exchange reaction: 11, 0
- Tetrahydramethanopterin Biosynthesis: 11, 0
- Glycolysis / Gluconeogenesis: 10, 0
- Purine metabolism: 7, 0
- Citrate cycle (TCA cycle): 6, 0
- Valine, leucine and isoleucine biosynthesis: 6, 0
- Pyruvate metabolism: 4, 0
- Alanine, aspartate and glutamate metabolism: 4, 0
- Tyrosine, Tryptophan, and Phenylalanine Metabolism: 4, 0
- One carbon pool by folate: 4, 0
- Glycine, serine and threonine metabolism: 4, 0
- Pentose phosphate pathway: 4, 0
- Methane metabolism: 3, 0
- Arginine and proline metabolism: 2, 0
- Metabolic pathways: 2, 0
- Lysine biosynthesis: 2, 0
- Histidine metabolism: 2, 0
- Cofactor and Prosthetic Group Biosynthesis: 2, 0
- Folate Metabolism: 2, 0
- Propanoate metabolism: 1, 0
- Cysteine and methionine metabolism: 1, 0
- Phenylalanine, tyrosine and tryptophan biosynthesis: 1, 0
- Pyrimidine metabolism: 1, 0
- Biomass: 1, 0
- Nucleotide Salvage Pathway: 1, 0
- Nicotinate and nicotinamide metabolism: 1, 0

Biomass reaction Biomass_msi: 0.5621 L-Alanine + 0.3237 L-Arginine + 0.2638 L-Asparagine + 0.2638 L-Aspartate + 50.2 ATP + 0.1379 CTP + 0.1002 L-Cysteine + 0.0331 dATP + 0.0215 dCTP + 0.0215 dGTP + 0.0331 dTTP + 0.288 L-Glutamine + 0.288 L-Glutamate + 0.6704 Glycine + 0.2222 GTP + 50.2 H2O + 0.25 L-Histidine + 0.3179 L-Isoleucine + 0.493 L-Leucine + 0.3755 L-Lysine + 0.1682 L-Methionine + 0.2027 L-Phenylalanine + 0.2419 L-Proline + 0.2361 L-Serine + 0.2776 L-Threonine + 0.0622 L-Tryptophan + 0.1509 L-Tyrosine + 0.1489 UTP + 0.4631 L-Valine + 0.0154 Glycogen <=> 50.2 ADP + 50.2 Phosphate + Biomass_msi

Biomass reaction biomassMsi: 0.5621 L-Alanine + 0.3237 L-Arginine + 0.2638 L-Asparagine + 0.2638 L-Aspartate + 50.2 ATP + 0.1002 L-Cysteine + 0.0331 dATP + 0.0215 dGTP + 0.288 L-Glutamine + 0.288 L-Glutamate + 0.6704 Glycine + 0.2222 GTP + 50.2 H2O + 0.3179 L-Isoleucine + 0.493 L-Leucine + 0.3755 L-Lysine + 0.1682 L-Methionine + 0.2027 L-Phenylalanine + 0.2419 L-Proline + 0.2361 L-Serine + 0.2776 L-Threonine + 0.1509 L-Tyrosine + 0.4631 L-Valine => 50.2 ADP + 50.2 Phosphate + Biomass_msi